Glycerophospholipid metabolism in Klebsiella pneumoniae subsp pneumoniae 1084 (part 1 of 2)
Subsystem of AGORA2 Klebsiella pneumoniae subsp pneumoniae 1084, a genome-scale metabolic model of Klebsiella pneumoniae subsp pneumoniae 1084, version 2.01. It holds 209 reactions and 89 genes.
Reactions are grouped by the subsystem they have in other AGORA2 strains.

1. Acetyl-CoA:1-alkyl-sn-glycero-3-phosphate 2-O-acetyltransferase (AGPAT)
   1-alkyl-sn-glycerol 3-phosphate(1-) + Acetyl-CoA + proton <-> 2-Acetyl-1-alkyl-sn-glycero-3-phosphate + Coenzyme A  (cytoplasm)
   Genes: WP_014907676.1 or A79E_RS15220 or A79E_RS14105 or WP_014907783.1

2. 14-methyl-hexa-decanoyl-ACP[acyl-carrier-protein] transferase (AIHPDCOATA), EC 2.3.1.180
   14-methyl-hexa-decanoyl-ACP + Coenzyme A <-> acyl carrier protein + fa12coa,Anteiso-C17:0 CoA Anteisoheptadecanoyl-CoA  (cytoplasm)
   Genes: A79E_RS13795 or A79E_RS16180 or A79E_RS08570 or WP_002899289.1
   MetaNetX MNXR53361

3. 2-methylbutanoyl-CoA[acyl-carrier-protein] transferase (2MBCOATA), EC 2.3.1.180
   2-methylbutanoyl-CoA(4-) + acyl carrier protein <-> 2-methylbutanoyl-ACP,2-methylbutyryl-ACP + Coenzyme A  (cytoplasm)
   Genes: A79E_RS16180 or A79E_RS13795 or A79E_RS08570 or WP_002899289.1
   MetaNetX MNXR53357

4. 12-methyl-tetra-decanoyl-ACP[acyl-carrier-protein] transferase (AIPDCOATA), EC 2.3.1.180
   12-methyl-tetra-decanoyl-ACP + Coenzyme A <-> acyl carrier protein + fa4coa,Anteiso-C15:0 CoA Anteisopentadecanoyl-CoA  (cytoplasm)
   Genes: A79E_RS13795 or A79E_RS16180 or WP_002899289.1 or A79E_RS08570
   MetaNetX MNXR53360

5. 2-methylpropionyl-CoA[acyl-carrier-protein] transferase (IBCOATA), EC 2.3.1.180
   acyl carrier protein + isobutyryl-CoA(4-) <-> 2-methylpropionyl-ACP,isobutyryl-ACP + Coenzyme A  (cytoplasm)
   Genes: WP_002899289.1 or A79E_RS08570 or A79E_RS16180 or A79E_RS13795
   MetaNetX MNXR53359

6. 14-methyl-pentadecanoyl-ACP[acyl-carrier-protein] transferase (IHDCOATA), EC 2.3.1.180
   14-methyl-pentadecanoyl-ACP + Coenzyme A <-> acyl carrier protein + fa6coa,Iso-C16:0 CoA Isohexadecanoyl-CoA  (cytoplasm)
   Genes: WP_002899289.1 or A79E_RS08570 or A79E_RS13795 or A79E_RS16180
   MetaNetX MNXR53365

7. 15-methyl-hexa-decanoyl-ACP[acyl-carrier-protein] transferase (IHPDCOATA), EC 2.3.1.180
   15-methyl-hexa-decanoyl-ACP + Coenzyme A <-> acyl carrier protein + fa11coa, Iso-C17:0 CoA Isoheptadecanoyl-CoA  (cytoplasm)
   Genes: WP_002899289.1 or A79E_RS08570 or A79E_RS13795 or A79E_RS16180
   MetaNetX MNXR53363

8. 13-methyl-tetra-decanoyl-ACP[acyl-carrier-protein] transferase (IPDCOATA), EC 2.3.1.180
   13-methyl-tetra-decanoyl-ACP + Coenzyme A <-> acyl carrier protein + fa3coa,Iso-C15:0 CoA Isopentadecanoyl-CoA  (cytoplasm)
   Genes: WP_002899289.1 or A79E_RS08570 or A79E_RS16180 or A79E_RS13795
   MetaNetX MNXR53362

9. 12-methyl-tridecanoyl-ACP[acyl-carrier-protein] transferase (ITDCOATA), EC 2.3.1.180
   12-methyl-tridecanoyl-ACP + Coenzyme A <-> acyl carrier protein + fa1coa,Iso-C14:0 CoA Isotetradecanoyl-CoA  (cytoplasm)
   Genes: A79E_RS16180 or A79E_RS13795 or A79E_RS08570 or WP_002899289.1
   MetaNetX MNXR53364

10. 3-methylbutanoyl-CoA[acyl-carrier-protein] transferase (IVCOATA), EC 2.3.1.180
   acyl carrier protein + Isovaleryl-CoA <-> 3-methylbutanoyl-ACP,isovaleryl-ACP + Coenzyme A  (cytoplasm)
   Genes: A79E_RS08570 or WP_002899289.1 or A79E_RS16180 or A79E_RS13795
   MetaNetX MNXR53358

11. hexadecanoyl-ACP[acyl-carrier-protein] transferase (PMTCOATA), EC 2.3.1.180
   Coenzyme A + Palmitoyl-ACP (n-C16:0ACP) <-> acyl carrier protein + Palmitoyl-CoA (n-C16:0CoA)  (cytoplasm)
   Genes: A79E_RS16180 or A79E_RS13795 or WP_002899289.1 or A79E_RS08570
   MetaNetX MNXR78083

12. stearyl-ACP[acyl-carrier-protein] transferase (STCOATA), EC 2.3.1.180
   Coenzyme A + Octadecanoyl-ACP (n-C18:0ACP) <-> acyl carrier protein + Stearoyl-CoA (n-C18:0CoA)  (cytoplasm)
   Genes: A79E_RS13795 or A79E_RS16180 or A79E_RS08570 or WP_002899289.1
   MetaNetX MNXR53368

13. tetradecanoyl-ACP[acyl-carrier-protein] transferase (TDCOATA), EC 2.3.1.180
   Coenzyme A + Myristoyl-ACP (n-C14:0ACP) <-> acyl carrier protein + Tetradecanoyl-CoA (n-C14:0CoA)  (cytoplasm)
   Genes: WP_002899289.1 or A79E_RS08570 or A79E_RS13795 or A79E_RS16180
   MetaNetX MNXR53366

14. myristoyl-1-acylglycerol-3-phosphate O-acyltransferase (ACOAAGPAT140), EC 2.3.1.51
   1-tetradecanoyl-sn-glycerol 3-phosphate + Tetradecanoyl-CoA (n-C14:0CoA) -> Coenzyme A + 1,2-ditetradecanoyl-sn-glycerol 3-phosphate  (cytoplasm)
   Genes: A79E_RS03535 or WP_002916826.1
   MetaNetX MNXR94333

15. CDP-diacylglycerol synthetase (n-C14:0) (DASYN140), EC 2.7.7.41
   CTP + proton + 1,2-ditetradecanoyl-sn-glycerol 3-phosphate -> CDP-1,2-ditetradecanoylglycerol + Diphosphate  (cytoplasm)
   Genes: WP_002889318.1 or A79E_RS21060
   MetaNetX MNXR82152

16. CDP-Diacylglycerol pyrophostatase (n-C14:0) (CDAPPA140), EC 3.6.1.26
   CDP-1,2-ditetradecanoylglycerol + Water -> CMP + 2 proton + 1,2-ditetradecanoyl-sn-glycerol 3-phosphate  (cytoplasm)
   Genes: A79E_RS00545 or WP_004173892.1
   MetaNetX MNXR81884

17. Phosphatidylglycerol synthase (n-C14:0) (PGSA140), EC 2.7.8.5
   CDP-1,2-ditetradecanoylglycerol + Glycerol 3-phosphate -> CMP + proton + Phosphatidylglycerophosphate (ditetradecanoyl, n-C14:0)  (cytoplasm)
   Genes: WP_004141115.1 or A79E_RS09355
   MetaNetX MNXR69693

18. phosphatidylglycerol phosphate phosphatase (n-C14:0) (PGPP140), EC 3.1.3.27
   Water + Phosphatidylglycerophosphate (ditetradecanoyl, n-C14:0) -> Phosphatidylglycerol (ditetradecanoyl, n-C14:0) + hydrogenphosphate  (cytoplasm)
   Genes: A79E_RS20100 or WP_004177266.1 or WP_002901779.1 or A79E_RS14915
   MetaNetX MNXR94243

19. myristoyl-cardiolipin synthase (CLPNS140), EC 2.7.8.-
   2 Phosphatidylglycerol (ditetradecanoyl, n-C14:0) <-> cardiolipin (tetratetradecanoyl, n-C14:0) + Glycerol  (cytoplasm)
   Genes: A79E_RS10515 or A79E_RS17620
   MetaNetX MNXR94338

20. palmitoyl-cardiolipin synthase (CLPNS160), EC 2.7.8.-
   2 Phosphatidylglycerol (dihexadecanoyl, n-C16:0) <-> cardiolipin (tetrahexadecanoyl, n-C16:0) + Glycerol  (cytoplasm)
   Genes: A79E_RS10515 or A79E_RS17620
   MetaNetX MNXR80553

21. stearoyl-cardiolipin synthase (CLPNS180), EC 2.7.8.-
   2 Phosphatidylglycerol (dioctadecanoyl, n-C18:0) <-> cardiolipin (tetraoctadecanoyl, n-C18:0) + Glycerol  (cytoplasm)
   Genes: A79E_RS17620 or A79E_RS10515
   MetaNetX MNXR80555

22. anteisopentadecanoyl-cardiolipin synthase (CLPNSAI15), EC 2.7.8.-
   2 Phosphatidylglycerol (12-methyl-tetradecanoyl, anteiso-C15) <-> cardiolipin (12-methyl-tetradecanoyl, anteiso-C15) + Glycerol  (cytoplasm)
   Genes: A79E_RS17620 or A79E_RS10515
   MetaNetX MNXR80560

23. anteisoheptadecanoyl-cardiolipin synthase (CLPNSAI17), EC 2.7.8.-
   2 Phosphatidylglycerol (14-methyl-hexadecanoyl, anteiso-C17) <-> cardiolipin (14-methyl-hexadecanoyl, anteiso-C17) + Glycerol  (cytoplasm)
   Genes: A79E_RS10515 or A79E_RS17620
   MetaNetX MNXR80557

24. isotetradecanoyl-cardiolipin synthase (CLPNSI14), EC 2.7.8.-
   2 Phosphatidylglycerol (12-methyltridecanoyl, iso-C14) <-> cardiolipin (12-methyl-tridecanoyl, iso-C14) + Glycerol  (cytoplasm)
   Genes: A79E_RS17620 or A79E_RS10515
   MetaNetX MNXR80558

25. isopentadecanoyl-cardiolipin synthase (CLPNSI15), EC 2.7.8.-
   2 Phosphatidylglycerol (13-methyltetradecanoyl, iso-C15) <-> cardiolipin (13-methyl-tetradecanoyl, iso-C15) + Glycerol  (cytoplasm)
   Genes: A79E_RS10515 or A79E_RS17620
   MetaNetX MNXR80559

26. isohexadecanoyl-cardiolipin synthase (CLPNSI16), EC 2.7.8.-
   2 Phosphatidylglycerol (14-methylpentadecanoyl, iso-C16) <-> cardiolipin (14-methyl-pentadecanoyl, iso-C16) + Glycerol  (cytoplasm)
   Genes: A79E_RS10515 or A79E_RS17620
   MetaNetX MNXR80561

27. isoheptadecanoyl-cardiolipin synthase (CLPNSI17), EC 2.7.8.-
   2 Phosphatidylglycerol (15-methyl-hexadecanoyl, iso-C17) <-> cardiolipin (15-methyl-hexadecanoyl, iso-C17) + Glycerol  (cytoplasm)
   Genes: A79E_RS17620 or A79E_RS10515
   MetaNetX MNXR80556

28. Glycerol dehydratase (GLYCDH), EC 4.2.1.30
   Glycerol -> 3-Hydroxypropanal + Water  (cytoplasm)
   Genes: WP_002917670.1
   MetaNetX MNXR70808

29. Glycerol dehydrogenase (GLYCDx), EC 1.1.1.6
   Glycerol + Nicotinamide adenine dinucleotide -> glycerone + proton + Nicotinamide adenine dinucleotide - reduced  (cytoplasm)
   Genes: A79E_RS03215 or WP_012737111.1 or WP_002917681.1 or A79E_RS25470 or A79E_RS03215 or A79E_RS25470 or WP_002917681.1 or WP_012737111.1
   MetaNetX MNXR69172

30. dihydroxyacetone kinase (DHAK), EC 2.7.1.29
   ATP + glycerone -> ADP + Dihydroxyacetone phosphate + proton  (cytoplasm)
   Genes: A79E_RS03190
   MetaNetX MNXR1537

31. Alkaline Phosphatase (ALKP), EC 3.1.3.1
   Dihydroxyacetone phosphate + Water -> glycerone + hydrogenphosphate  (cytoplasm)
   Genes: WP_004143402.1 or WP_004143408.1 or A79E_RS20325 or WP_004147286.1 or WP_002902516.1 or WP_012737702.1 or WP_004151530.1
   MetaNetX MNXR662

32. Glycerol-3-Phosphate Dehydrogenase (NAD) (G3PD1), EC 1.1.1.94
   Glycerol 3-phosphate + Nicotinamide adenine dinucleotide <-> Dihydroxyacetone phosphate + proton + Nicotinamide adenine dinucleotide - reduced  (cytoplasm)
   Genes: A79E_RS00830 or A79E_RS00830
   MetaNetX MNXR2438

33. Acyl-CoA:glycerone-phosphate O-acyltransferase (GPOAT)
   Acyl coenzyme A + Dihydroxyacetone phosphate <-> 1-acylglycerone 3-phosphate(2-) + Coenzyme A + proton  (cytoplasm)
   Genes: WP_004146576.1 or A79E_RS24680

34. Glycerol hydro-lyase (GLYH), EC 4.2.1.30
   Glycerol <-> Water + (S)-lactaldehyde  (cytoplasm)
   Genes: WP_002917670.1
   MetaNetX MNXR73724

35. Glycerol Kinase (GLYK), EC 2.7.1.30
   ATP + Glycerol -> ADP + Glycerol 3-phosphate + proton  (cytoplasm)
   Genes: A79E_RS00525 or WP_014906766.1
   Rhea 21647; KEGG R00847; MetaNetX MNXR100348

36. glycerol-3-phosphate acyltransferase (C12:0) (G3PAT120), EC 2.3.1.15
   Dodecanoyl-ACP (n-C12:0ACP) + Glycerol 3-phosphate -> 1-acyl-sn-glycerol 3-phosphate(2-) + acyl carrier protein  (cytoplasm)
   Genes: A79E_RS24540 or WP_014906911.1 or (A79E_RS16190 and A79E_RS03390)
   MetaNetX MNXR55513

37. 1-tetradecanoyl-sn-glycerol 3-phosphate O-acyltransferase (n-C12:0) (AGPAT120), EC 2.3.1.51
   1-acyl-sn-glycerol 3-phosphate(2-) + Dodecanoyl-ACP (n-C12:0ACP) -> acyl carrier protein + 1,2-didodecanoyl-sn-glycerol 3-phosphate  (cytoplasm)
   Genes: A79E_RS03535 or WP_002916826.1
   MetaNetX MNXR68311

38. CDP-diacylglycerol synthetase (n-C12:0) (DASYN120), EC 2.7.7.41
   CTP + proton + 1,2-didodecanoyl-sn-glycerol 3-phosphate -> CDP-1,2-didodecanoylglycerol + Diphosphate  (cytoplasm)
   Genes: WP_002889318.1 or A79E_RS21060
   MetaNetX MNXR68647

39. CDP-Diacylglycerol pyrophostatase (n-C12:0) (CDAPPA120), EC 3.6.1.26
   CDP-1,2-didodecanoylglycerol + Water -> CMP + 2 proton + 1,2-didodecanoyl-sn-glycerol 3-phosphate  (cytoplasm)
   Genes: WP_004173892.1 or A79E_RS00545
   MetaNetX MNXR68488

40. Phosphatidylglycerol synthase (n-C12:0) (PGSA120), EC 2.7.8.5
   CDP-1,2-didodecanoylglycerol + Glycerol 3-phosphate -> CMP + proton + Phosphatidylglycerophosphate (didodecanoyl, n-C12:0)  (cytoplasm)
   Genes: WP_004141115.1 or A79E_RS09355
   MetaNetX MNXR69692

41. phosphatidylglycerol phosphate phosphatase (n-C14:0) (PGPP120), EC 3.1.3.27
   Water + Phosphatidylglycerophosphate (didodecanoyl, n-C12:0) -> Phosphatidylglycerol (didodecanoyl, n-C12:0) + hydrogenphosphate  (cytoplasm)
   Genes: WP_004177266.1 or A79E_RS20100 or WP_002901779.1 or A79E_RS14915
   MetaNetX MNXR69680

42. Phosphatidylserine syntase (n-C12:0) (PSSA120), EC 2.7.8.8
   CDP-1,2-didodecanoylglycerol + L-serine -> CMP + proton + phosphatidylserine (didodecanoyl, n-C12:0)  (cytoplasm)
   Genes: A79E_RS06135
   MetaNetX MNXR69812

43. Phosphatidylserine decarboxylase (n-C12:0) (PSD120), EC 4.1.1.65
   proton + phosphatidylserine (didodecanoyl, n-C12:0) -> Carbon dioxide + phosphatidylethanolamine (didodecanoyl, n-C12:0)  (cytoplasm)
   Genes: A79E_RS23840
   MetaNetX MNXR84034

44. Lysophospholipase L1 (2-acylglycerophosphotidate, n-C12:0) (LPLIPAL1A120), EC 3.1.1.5
   1-acyl-sn-glycerol 3-phosphate(2-) + Water -> laurate + Glycerol 3-phosphate + proton  (cytoplasm)
   Genes: WP_002883412.1 or A79E_RS25055
   MetaNetX MNXR3269

45. glycerol-3-phosphate acyltransferase (C14:0) (G3PAT140), EC 2.3.1.15
   Glycerol 3-phosphate + Myristoyl-ACP (n-C14:0ACP) -> 1-tetradecanoyl-sn-glycerol 3-phosphate + acyl carrier protein  (cytoplasm)
   Genes: WP_014906911.1 or A79E_RS24540 or (A79E_RS03390 and A79E_RS16190)
   MetaNetX MNXR69065

46. 1-tetradecanoyl-sn-glycerol 3-phosphate O-acyltransferase (n-C14:0) (AGPAT140), EC 2.3.1.51
   1-tetradecanoyl-sn-glycerol 3-phosphate + Myristoyl-ACP (n-C14:0ACP) -> acyl carrier protein + 1,2-ditetradecanoyl-sn-glycerol 3-phosphate  (cytoplasm)
   Genes: WP_002916826.1 or A79E_RS03535
   MetaNetX MNXR81582

47. Lysophospholipase L1 (2-acylglycerophosphotidate, n-C14:0) (LPLIPAL1A140), EC 3.1.1.5
   1-tetradecanoyl-sn-glycerol 3-phosphate + Water -> Glycerol 3-phosphate + proton + tetradecanoate (n-C14:0)  (cytoplasm)
   Genes: A79E_RS25055 or WP_002883412.1
   MetaNetX MNXR3270

48. glycerol-3-phosphate acyltransferase (C14:1) (G3PAT141), EC 2.3.1.15
   Glycerol 3-phosphate + cis-tetradec-7-enoyl-[acyl-carrier protein] (n-C14:1) -> 1-tetradec-7-enoyl-sn-glycerol 3-phosphate + acyl carrier protein  (cytoplasm)
   Genes: WP_014906911.1 or A79E_RS24540 or (A79E_RS16190 and A79E_RS03390)
   MetaNetX MNXR69066

49. 1-tetradec-7-enoyl-sn-glycerol 3-phosphate O-acyltransferase (n-C14:1) (AGPAT141), EC 2.3.1.51
   1-tetradec-7-enoyl-sn-glycerol 3-phosphate + cis-tetradec-7-enoyl-[acyl-carrier protein] (n-C14:1) -> acyl carrier protein + 1,2-ditetradec-7-enoyl-sn-glycerol 3-phosphate  (cytoplasm)
   Genes: A79E_RS03535 or WP_002916826.1
   MetaNetX MNXR68313

50. CDP-diacylglycerol synthetase (n-C14:1) (DASYN141), EC 2.7.7.41
   CTP + proton + 1,2-ditetradec-7-enoyl-sn-glycerol 3-phosphate -> CDP-1,2-ditetradec-7-enoylglycerol + Diphosphate  (cytoplasm)
   Genes: A79E_RS21060 or WP_002889318.1
   MetaNetX MNXR68649

51. CDP-Diacylglycerol pyrophostatase (n-C14:1) (CDAPPA141), EC 3.6.1.26
   CDP-1,2-ditetradec-7-enoylglycerol + Water -> CMP + 2 proton + 1,2-ditetradec-7-enoyl-sn-glycerol 3-phosphate  (cytoplasm)
   Genes: WP_004173892.1 or A79E_RS00545
   MetaNetX MNXR68490

52. Phosphatidylglycerol synthase (n-C14:1) (PGSA141), EC 2.7.8.5
   CDP-1,2-ditetradec-7-enoylglycerol + Glycerol 3-phosphate -> CMP + proton + Phosphatidylglycerophosphate (ditetradec-7-enoyl, n-C14:1)  (cytoplasm)
   Genes: WP_004141115.1 or A79E_RS09355
   MetaNetX MNXR69694

53. phosphatidylglycerol phosphate phosphatase (n-C14:1) (PGPP141), EC 3.1.3.27
   Water + Phosphatidylglycerophosphate (ditetradec-7-enoyl, n-C14:1) -> Phosphatidylglycerol (ditetradec-7-enoyl, n-C14:1) + hydrogenphosphate  (cytoplasm)
   Genes: WP_004177266.1 or A79E_RS20100 or WP_002901779.1 or A79E_RS14915
   MetaNetX MNXR94244

54. Phosphatidylserine syntase (n-C14:1) (PSSA141), EC 2.7.8.8
   CDP-1,2-ditetradec-7-enoylglycerol + L-serine -> CMP + proton + phosphatidylserine (ditetradec-7-enoyl, n-C14:1)  (cytoplasm)
   Genes: A79E_RS06135
   MetaNetX MNXR69814

55. Phosphatidylserine decarboxylase (n-C14:1) (PSD141), EC 4.1.1.65
   proton + phosphatidylserine (ditetradec-7-enoyl, n-C14:1) -> Carbon dioxide + phosphatidylethanolamine (ditetradec-7-enoyl, n-C14:1)  (cytoplasm)
   Genes: A79E_RS23840
   MetaNetX MNXR94266

56. Lysophospholipase L1 (2-acylglycerophosphotidate, n-C14:1) (LPLIPAL1A141), EC 3.1.1.5
   1-tetradec-7-enoyl-sn-glycerol 3-phosphate + Water -> Glycerol 3-phosphate + proton + tetradecenoate (n-C14:1)  (cytoplasm)
   Genes: A79E_RS25055 or WP_002883412.1
   MetaNetX MNXR69333

57. glycerol-3-phosphate acyltransferase (C16:0) (G3PAT160), EC 2.3.1.15
   Glycerol 3-phosphate + Palmitoyl-ACP (n-C16:0ACP) -> 1-hexadecanoyl-sn-glycerol 3-phosphate + acyl carrier protein  (cytoplasm)
   Genes: A79E_RS24540 or WP_014906911.1 or (A79E_RS16190 and A79E_RS03390)
   MetaNetX MNXR69067

58. palmitoyl-1-acylglycerol-3-phosphate O-acyltransferase (ACOAAGPAT160), EC 2.3.1.51
   1-hexadecanoyl-sn-glycerol 3-phosphate + Palmitoyl-CoA (n-C16:0CoA) -> Coenzyme A + 1,2-dihexadecanoyl-sn-glycerol 3-phosphate  (cytoplasm)
   Genes: A79E_RS03535 or WP_002916826.1
   MetaNetX MNXR94332

59. CDP-diacylglycerol synthetase (n-C16:0) (DASYN160), EC 2.7.7.41
   CTP + proton + 1,2-dihexadecanoyl-sn-glycerol 3-phosphate -> CDP-1,2-dihexadecanoylglycerol + Diphosphate  (cytoplasm)
   Genes: A79E_RS21060 or WP_002889318.1
   MetaNetX MNXR82153

60. CDP-Diacylglycerol pyrophostatase (n-C16:0) (CDAPPA160), EC 3.6.1.26
   CDP-1,2-dihexadecanoylglycerol + Water -> CMP + 2 proton + 1,2-dihexadecanoyl-sn-glycerol 3-phosphate  (cytoplasm)
   Genes: A79E_RS00545 or WP_004173892.1
   MetaNetX MNXR81885

61. Phosphatidylglycerol synthase (n-C16:0) (PGSA160), EC 2.7.8.5
   CDP-1,2-dihexadecanoylglycerol + Glycerol 3-phosphate -> CMP + proton + Phosphatidylglycerophosphate (dihexadecanoyl, n-C16:0)  (cytoplasm)
   Genes: WP_004141115.1 or A79E_RS09355
   MetaNetX MNXR69695

62. phosphatidylglycerol phosphate phosphatase (n-C16:0) (PGPP160), EC 3.1.3.27
   Water + Phosphatidylglycerophosphate (dihexadecanoyl, n-C16:0) -> Phosphatidylglycerol (dihexadecanoyl, n-C16:0) + hydrogenphosphate  (cytoplasm)
   Genes: WP_004177266.1 or A79E_RS20100 or WP_002901779.1 or A79E_RS14915
   MetaNetX MNXR69683

63. Phosphatidylserine syntase (n-C16:0) (PSSA160), EC 2.7.8.8
   CDP-1,2-dihexadecanoylglycerol + L-serine -> CMP + proton + phosphatidylserine (dihexadecanoyl, n-C16:0)  (cytoplasm)
   Genes: A79E_RS06135
   MetaNetX MNXR69815

64. Phosphatidylserine decarboxylase (n-C16:0) (PSD160), EC 4.1.1.65
   proton + phosphatidylserine (dihexadecanoyl, n-C16:0) -> Carbon dioxide + phosphatidylethanolamine (dihexadecanoyl, n-C16:0)  (cytoplasm)
   Genes: A79E_RS23840
   MetaNetX MNXR69804

65. 1-hexadecanoyl-sn-glycerol 3-phosphate O-acyltransferase (n-C16:0) (AGPAT160), EC 2.3.1.51
   1-hexadecanoyl-sn-glycerol 3-phosphate + Palmitoyl-ACP (n-C16:0ACP) -> acyl carrier protein + 1,2-dihexadecanoyl-sn-glycerol 3-phosphate  (cytoplasm)
   Genes: A79E_RS03535 or WP_002916826.1
   MetaNetX MNXR81583

66. Lysophospholipase L1 (2-acylglycerophosphotidate, n-C16:0) (LPLIPAL1A160), EC 3.1.1.5
   1-hexadecanoyl-sn-glycerol 3-phosphate + Water -> Glycerol 3-phosphate + proton + Hexadecanoate (n-C16:0)  (cytoplasm)
   Genes: WP_002883412.1 or A79E_RS25055
   MetaNetX MNXR69334

67. glycerol-3-phosphate acyltransferase (C16:1) (G3PAT161), EC 2.3.1.15
   Glycerol 3-phosphate + cis-hexadec-9-enoyl-[acyl-carrier protein] (n-C16:1) -> 1-hexadec-9-enoyl-sn-glycerol 3-phosphate + acyl carrier protein  (cytoplasm)
   Genes: A79E_RS24540 or WP_014906911.1 or (A79E_RS16190 and A79E_RS03390)
   MetaNetX MNXR82925

68. 1-hexadec-7-enoyl-sn-glycerol 3-phosphate O-acyltransferase (n-C16:1) (AGPAT161), EC 2.3.1.51
   1-hexadec-9-enoyl-sn-glycerol 3-phosphate + cis-hexadec-9-enoyl-[acyl-carrier protein] (n-C16:1) -> acyl carrier protein + 1,2-dihexadec-9-enoyl-sn-glycerol 3-phosphate  (cytoplasm)
   Genes: A79E_RS03535 or WP_002916826.1
   MetaNetX MNXR81585

69. CDP-diacylglycerol synthetase (n-C16:1) (DASYN161), EC 2.7.7.41
   CTP + proton + 1,2-dihexadec-9-enoyl-sn-glycerol 3-phosphate -> CDP-1,2-dihexadec-9-enoylglycerol + Diphosphate  (cytoplasm)
   Genes: A79E_RS21060 or WP_002889318.1
   MetaNetX MNXR68652

70. CDP-Diacylglycerol pyrophostatase (n-C16:1) (CDAPPA161), EC 3.6.1.26
   CDP-1,2-dihexadec-9-enoylglycerol + Water -> CMP + 2 proton + 1,2-dihexadec-9-enoyl-sn-glycerol 3-phosphate  (cytoplasm)
   Genes: A79E_RS00545 or WP_004173892.1
   MetaNetX MNXR68493

71. Phosphatidylglycerol synthase (n-C16:1) (PGSA161), EC 2.7.8.5
   CDP-1,2-dihexadec-9-enoylglycerol + Glycerol 3-phosphate -> CMP + proton + Phosphatidylglycerophosphate (dihexadec-9-enoyl, n-C16:1)  (cytoplasm)
   Genes: WP_004141115.1 or A79E_RS09355
   MetaNetX MNXR69697

72. phosphatidylglycerol phosphate phosphatase (n-C16:1) (PGPP161), EC 3.1.3.27
   Water + Phosphatidylglycerophosphate (dihexadec-9-enoyl, n-C16:1) -> Phosphatidylglycerol (dihexadec-9-enoyl, n-C16:1) + hydrogenphosphate  (cytoplasm)
   Genes: A79E_RS20100 or WP_004177266.1 or WP_002901779.1 or A79E_RS14915
   MetaNetX MNXR69685

73. Phosphatidylserine syntase (n-C16:1) (PSSA161), EC 2.7.8.8
   CDP-1,2-dihexadec-9-enoylglycerol + L-serine -> CMP + proton + phosphatidylserine (dihexadec-9-enoyl, n-C16:1)  (cytoplasm)
   Genes: A79E_RS06135
   MetaNetX MNXR69816

74. Phosphatidylserine decarboxylase (n-C16:1) (PSD161), EC 4.1.1.65
   proton + phosphatidylserine (dihexadec-9-enoyl, n-C16:1) -> Carbon dioxide + phosphatidylethanolamine (dihexadec-9enoyl, n-C16:1)  (cytoplasm)
   Genes: A79E_RS23840
   MetaNetX MNXR84036

75. Lysophospholipase L1 (2-acylglycerophosphotidate, n-C16:1) (LPLIPAL1A161), EC 3.1.1.5
   1-hexadec-9-enoyl-sn-glycerol 3-phosphate + Water -> Glycerol 3-phosphate + proton + Hexadecenoate (n-C16:1)  (cytoplasm)
   Genes: WP_002883412.1 or A79E_RS25055
   MetaNetX MNXR80380

76. glycerol-3-phosphate acyltransferase (C18:0) (G3PAT180), EC 2.3.1.15
   Glycerol 3-phosphate + Octadecanoyl-ACP (n-C18:0ACP) -> 1-octadecanoyl-sn-glycerol 3-phosphate + acyl carrier protein  (cytoplasm)
   Genes: A79E_RS24540 or WP_014906911.1 or (A79E_RS03390 and A79E_RS16190)
   MetaNetX MNXR82926

77. stearoyl-1-acylglycerol-3-phosphate O-acyltransferase (ACOAAGPAT180), EC 2.3.1.51
   1-octadecanoyl-sn-glycerol 3-phosphate + Stearoyl-CoA (n-C18:0CoA) -> Coenzyme A + 1,2-dioctadecanoyl-sn-glycerol 3-phosphate  (cytoplasm)
   Genes: WP_002916826.1 or A79E_RS03535
   MetaNetX MNXR94334

78. CDP-diacylglycerol synthetase (n-C18:0) (DASYN180), EC 2.7.7.41
   CTP + proton + 1,2-dioctadecanoyl-sn-glycerol 3-phosphate -> CDP-1,2-dioctadecanoylglycerol + Diphosphate  (cytoplasm)
   Genes: A79E_RS21060 or WP_002889318.1
   MetaNetX MNXR82154

79. CDP-Diacylglycerol pyrophostatase (n-C18:0) (CDAPPA180), EC 3.6.1.26
   CDP-1,2-dioctadecanoylglycerol + Water -> CMP + 2 proton + 1,2-dioctadecanoyl-sn-glycerol 3-phosphate  (cytoplasm)
   Genes: WP_004173892.1 or A79E_RS00545
   MetaNetX MNXR81886

80. Phosphatidylglycerol synthase (n-C18:0) (PGSA180), EC 2.7.8.5
   CDP-1,2-dioctadecanoylglycerol + Glycerol 3-phosphate -> CMP + proton + Phosphatidylglycerophosphate (dioctadecanoyl, n-C18:0)  (cytoplasm)
   Genes: A79E_RS09355 or WP_004141115.1
   MetaNetX MNXR69698

81. phosphatidylglycerol phosphate phosphatase (n-C18:0) (PGPP180), EC 3.1.3.27
   Water + Phosphatidylglycerophosphate (dioctadecanoyl, n-C18:0) -> Phosphatidylglycerol (dioctadecanoyl, n-C18:0) + hydrogenphosphate  (cytoplasm)
   Genes: WP_004177266.1 or A79E_RS20100 or WP_002901779.1 or A79E_RS14915
   MetaNetX MNXR69686

82. Phosphatidylserine syntase (n-C18:0) (PSSA180), EC 2.7.8.8
   CDP-1,2-dioctadecanoylglycerol + L-serine -> CMP + proton + phosphatidylserine (dioctadecanoyl, n-C18:0)  (cytoplasm)
   Genes: A79E_RS06135
   MetaNetX MNXR69817

83. Phosphatidylserine decarboxylase (n-C18:0) (PSD180), EC 4.1.1.65
   proton + phosphatidylserine (dioctadecanoyl, n-C18:0) -> Carbon dioxide + phosphatidylethanolamine (dioctadecanoyl, n-C18:0)  (cytoplasm)
   Genes: A79E_RS23840
   MetaNetX MNXR69806

84. 1-octadecanoyl-sn-glycerol 3-phosphate O-acyltransferase (n-C18:0) (AGPAT180), EC 2.3.1.51
   1-octadecanoyl-sn-glycerol 3-phosphate + Octadecanoyl-ACP (n-C18:0ACP) -> acyl carrier protein + 1,2-dioctadecanoyl-sn-glycerol 3-phosphate  (cytoplasm)
   Genes: A79E_RS03535 or WP_002916826.1
   MetaNetX MNXR81586

85. Lysophospholipase L1 (2-acylglycerophosphotidate, n-C18:0) (LPLIPAL1A180), EC 3.1.1.5
   1-octadecanoyl-sn-glycerol 3-phosphate + Water -> Glycerol 3-phosphate + proton + octadecanoate (n-C18:0)  (cytoplasm)
   Genes: A79E_RS25055 or WP_002883412.1
   MetaNetX MNXR69336

86. glycerol-3-phosphate acyltransferase (C18:1) (G3PAT181), EC 2.3.1.15
   Glycerol 3-phosphate + cis-octadec-11-enoyl-[acyl-carrier protein] (n-C18:1) -> 1-octadec-11-enoyl-sn-glycerol 3-phosphate + acyl carrier protein  (cytoplasm)
   Genes: A79E_RS24540 or WP_014906911.1 or (A79E_RS03390 and A79E_RS16190)
   MetaNetX MNXR82928

87. 1-octadec-7-enoyl-sn-glycerol 3-phosphate O-acyltransferase (n-C18:1) (AGPAT181), EC 2.3.1.51
   1-octadec-11-enoyl-sn-glycerol 3-phosphate + cis-octadec-11-enoyl-[acyl-carrier protein] (n-C18:1) -> acyl carrier protein + 1,2-dioctadec-11-enoyl-sn-glycerol 3-phosphate  (cytoplasm)
   Genes: A79E_RS03535 or WP_002916826.1
   MetaNetX MNXR81588

88. CDP-diacylglycerol synthetase (n-C18:1) (DASYN181), EC 2.7.7.41
   CTP + proton + 1,2-dioctadec-11-enoyl-sn-glycerol 3-phosphate -> CDP-1,2-dioctadec-11-enoylglycerol + Diphosphate  (cytoplasm)
   Genes: WP_002889318.1 or A79E_RS21060
   MetaNetX MNXR68654

89. CDP-Diacylglycerol pyrophostatase (n-C18:1) (CDAPPA181), EC 3.6.1.26
   CDP-1,2-dioctadec-11-enoylglycerol + Water -> CMP + 2 proton + 1,2-dioctadec-11-enoyl-sn-glycerol 3-phosphate  (cytoplasm)
   Genes: A79E_RS00545 or WP_004173892.1
   MetaNetX MNXR68495

90. Phosphatidylglycerol synthase (n-C18:1) (PGSA181), EC 2.7.8.5
   CDP-1,2-dioctadec-11-enoylglycerol + Glycerol 3-phosphate -> CMP + proton + Phosphatidylglycerophosphate (dioctadec-11-enoyl, n-C18:1)  (cytoplasm)
   Genes: A79E_RS09355 or WP_004141115.1
   MetaNetX MNXR69699

91. phosphatidylglycerol phosphate phosphatase (n-C18:1) (PGPP181), EC 3.1.3.27
   Water + Phosphatidylglycerophosphate (dioctadec-11-enoyl, n-C18:1) -> Phosphatidylglycerol (dioctadec-11-enoyl, n-C18:1) + hydrogenphosphate  (cytoplasm)
   Genes: A79E_RS20100 or WP_004177266.1 or A79E_RS14915 or WP_002901779.1
   MetaNetX MNXR69687

92. Phosphatidylserine syntase (n-C18:1) (PSSA181), EC 2.7.8.8
   CDP-1,2-dioctadec-11-enoylglycerol + L-serine -> CMP + proton + phosphatidylserine (dioctadec-11-enoyl, n-C18:1)  (cytoplasm)
   Genes: A79E_RS06135
   MetaNetX MNXR69818

93. Phosphatidylserine decarboxylase (n-C18:1) (PSD181), EC 4.1.1.65
   proton + phosphatidylserine (dioctadec-11-enoyl, n-C18:1) -> Carbon dioxide + phosphatidylethanolamine (dioctadec-11-enoyl, n-C18:1)  (cytoplasm)
   Genes: A79E_RS23840
   MetaNetX MNXR69807

94. Lysophospholipase L1 (2-acylglycerophosphotidate, n-C18:1) (LPLIPAL1A181), EC 3.1.1.5
   1-octadec-11-enoyl-sn-glycerol 3-phosphate + Water -> Glycerol 3-phosphate + proton + octadecenoate (n-C18:1)  (cytoplasm)
   Genes: WP_002883412.1 or A79E_RS25055
   MetaNetX MNXR69337

95. anteisopentadecanoyl-glycerol-3-phosphate O-acyltransferase (G3PATAI15), EC 2.3.1.15
   fa4coa,Anteiso-C15:0 CoA Anteisopentadecanoyl-CoA + Glycerol 3-phosphate + proton -> 1-anteisopentadecanoyl-sn-glycerol 3-phosphate (12-methyl-tetradecanoyl, anteiso-C15) + Coenzyme A  (cytoplasm)
   Genes: A79E_RS24540 or WP_014906911.1 or (A79E_RS16190 and A79E_RS03390)
   MetaNetX MNXR28666

96. anteisopentadecanoyl-1-acylglycerol-3-phosphate O-acyltransferase (ACOAAGPATAI15), EC 2.3.1.51
   1-anteisopentadecanoyl-sn-glycerol 3-phosphate (12-methyl-tetradecanoyl, anteiso-C15) + fa4coa,Anteiso-C15:0 CoA Anteisopentadecanoyl-CoA -> Coenzyme A + proton + 1,2-dianteisopentadecanoyl-sn-glycerol 3-phosphate (12-methyl-tetradecanoyl, anteiso-C15)  (cytoplasm)
   Genes: WP_002916826.1 or A79E_RS03535
   MetaNetX MNXR28675

97. anteisopentadecanoyl-phosphatidate cytidylyltransferase (DASYNAI15), EC 2.7.7.41
   CTP + proton + 1,2-dianteisopentadecanoyl-sn-glycerol 3-phosphate (12-methyl-tetradecanoyl, anteiso-C15) -> CDP-1,2-dianteisopentadecanoylglycerol (12-methyl-tetradecanoyl, anteiso-C15) + Diphosphate  (cytoplasm)
   Genes: A79E_RS21060 or WP_002889318.1
   MetaNetX MNXR80505

98. anteisopentadecanoyl-CDPdiacylglycerolsn-glycerol-3-phosphate 3-phosphatidyltransferase (PGSAAI15), EC 2.7.8.5
   CDP-1,2-dianteisopentadecanoylglycerol (12-methyl-tetradecanoyl, anteiso-C15) + Glycerol 3-phosphate -> CMP + proton + Phosphatidylglycerophosphate (12-methyl-tetradecanoyl, anteiso-C15)  (cytoplasm)
   Genes: A79E_RS09355 or WP_004141115.1
   MetaNetX MNXR28720

99. anteisopentadecanoyl-Phosphatidylglycerophosphate phosphohydrolase (PGPPAI15), EC 3.1.3.27
   Water + Phosphatidylglycerophosphate (12-methyl-tetradecanoyl, anteiso-C15) -> Phosphatidylglycerol (12-methyl-tetradecanoyl, anteiso-C15) + hydrogenphosphate  (cytoplasm)
   Genes: WP_004177266.1 or A79E_RS20100 or A79E_RS14915 or WP_002901779.1
   MetaNetX MNXR28726

100. anteisopentadecanoyl-CDPdiacylglycerol-serine O-phosphatidyltransferase (PSSAAI15), EC 2.7.8.8
   CDP-1,2-dianteisopentadecanoylglycerol (12-methyl-tetradecanoyl, anteiso-C15) + L-serine -> CMP + proton + Phosphatidylserine (12-methyl-tetradecanoyl, anteiso-C15)  (cytoplasm)
   Genes: A79E_RS06135
   MetaNetX MNXR28687

101. anteisopentadecanoyl-phosphatidylserine decarboxylase (PSDAI15), EC 4.1.1.65
   proton + Phosphatidylserine (12-methyl-tetradecanoyl, anteiso-C15) -> Carbon dioxide + Phosphatidylethanolamine (12-methyl-tetradecanoyl, anteiso-C15)  (cytoplasm)
   Genes: A79E_RS23840
   MetaNetX MNXR28693

102. anteisoheptadecanoyl-glycerol-3-phosphate O-acyltransferase (G3PATAI17), EC 2.3.1.15
   fa12coa,Anteiso-C17:0 CoA Anteisoheptadecanoyl-CoA + Glycerol 3-phosphate -> 1-anteisoheptadecanoyl-sn-glycerol 3-phosphate (14-methyl-hexadecanoyl, anteiso-C17) + Coenzyme A  (cytoplasm)
   Genes: WP_014906911.1 or A79E_RS24540 or (A79E_RS16190 and A79E_RS03390)
   MetaNetX MNXR28663

103. anteisoheptadecanoyl-1-acylglycerol-3-phosphate O-acyltransferase (ACOAAGPATAI17), EC 2.3.1.51
   1-anteisoheptadecanoyl-sn-glycerol 3-phosphate (14-methyl-hexadecanoyl, anteiso-C17) + fa12coa,Anteiso-C17:0 CoA Anteisoheptadecanoyl-CoA -> Coenzyme A + 1,2-dianteisoheptadecanoyl-sn-glycerol 3-phosphate (14-methyl-hexadecanoyl, anteiso-C17)  (cytoplasm)
   Genes: WP_002916826.1 or A79E_RS03535
   MetaNetX MNXR28671

104. anteisoheptadecanoyl-phosphatidate cytidylyltransferase (DASYNAI17), EC 2.7.7.41
   CTP + proton + 1,2-dianteisoheptadecanoyl-sn-glycerol 3-phosphate (14-methyl-hexadecanoyl, anteiso-C17) -> CDP-1,2-dianteisoheptadecanoylglycerol (14-methyl-hexadecanoyl, anteiso-C17) + Diphosphate  (cytoplasm)
   Genes: WP_002889318.1 or A79E_RS21060
   MetaNetX MNXR80502

105. anteisoheptadecanoyl-CDPdiacylglycerolsn-glycerol-3-phosphate 3-phosphatidyltransferase (PGSAAI17), EC 2.7.8.5
   CDP-1,2-dianteisoheptadecanoylglycerol (14-methyl-hexadecanoyl, anteiso-C17) + Glycerol 3-phosphate -> CMP + proton + Phosphatidylglycerophosphate (14-methyl-hexadecanoyl, anteiso-C17)  (cytoplasm)
   Genes: WP_004141115.1 or A79E_RS09355
   MetaNetX MNXR28717

106. anteisoheptadecanoyl-Phosphatidylglycerophosphate phosphohydrolase (PGPPAI17), EC 3.1.3.27
   Water + Phosphatidylglycerophosphate (14-methyl-hexadecanoyl, anteiso-C17) -> Phosphatidylglycerol (14-methyl-hexadecanoyl, anteiso-C17) + hydrogenphosphate  (cytoplasm)
   Genes: WP_004177266.1 or A79E_RS20100 or WP_002901779.1 or A79E_RS14915
   MetaNetX MNXR28723